Pantothenate and CoA biosynthesis in Clostridium acetobutylicum ATCC 824
Subsystem of Clostridium_acetobutylicum_ATCC_824_SEED_model (marcelo-nd/bacarena_DF), a genome-scale metabolic model of Clostridium acetobutylicum ATCC 824. It holds 3 reactions and 1 gene.
The model file names no subsystems; reactions are grouped by the subsystem or pathway that their identifiers have in BiGG, VMH, KEGG or MetaCyc, so a group may be only a fragment of its pathway.

- H+ + (R)-4'-Phosphopantothenoyl-L-cysteine -> CO2 + Phosphopantetheine in the cytosol_0. N-[(R)-4'-Phosphopantothenoyl]-L-cysteine carboxy-lyase (EC 4.1.1.36), encoded by fig|272562.61.peg.171.
- 2 H+ + Phosphopantetheine + apo-ACP -> H2O + ACP in the cytosol_0. [Acyl-carrier-protein] 4'-pantetheine-phosphohydrolase (EC 3.1.4.14), encoded by unknown gene.
- PPi + Dephospho-CoA -> Phosphopantetheine + ATP in the cytosol_0. ATP:pantetheine-4'-phosphate adenylyltransferase (EC 2.7.7.3), encoded by unknown gene.